Sesquiterpenoid and triterpenoid biosynthesis in Rhodospirillum rubrum F11
Subsystem of Path2Models BMID000000142546, a genome-scale metabolic model of Rhodospirillum rubrum F11. It holds 2 reactions and 1 gene.
The model assigns no subsystems; reactions are grouped by the KEGG pathway of their KEGG reaction, so a group may be only a fragment of its pathway. Arrows are two-way because the pipeline did not curate directions.

1. squalene mutase (cyclizing), EC 5.4.99.17
   squalene <-> hop-22(29)-ene  (intracellular)
   Genes: F11_00315
   KEGG R07322

2. squalene mutase (cyclizing), EC 4.2.1.129, 5.4.99.17
   H2O + squalene <-> hopan-22-ol  (intracellular)
   Genes: F11_00315
   KEGG R07323